Path2Models BMID000000142235: Aminobenzoate degradation
Organism: Escherichia coli (strain B / BL21-DE3)
6 reactions and 10 genes.
The model assigns no subsystems; reactions are grouped by the KEGG pathway of their KEGG reaction, so a group may be only a fragment of its pathway. Arrows are two-way because the pipeline did not curate directions.

- H2O + crotonoyl-CoA(4-) <=> (S)-3-hydroxybutanoyl-CoA(4-) in the intracellular. (S)-3-Hydroxybutanoyl-CoA hydro-lyase (EC 4.2.1.-, 4.2.1.116, 4.2.1.17, 4.2.1.55), encoded by B21_02226 or B21_03686.
- H2O + 4-nitrophenyl phosphate <=> H(+) + 4-nitrophenolate + phosphate in the intracellular. 4-Nitrophenyl phosphate phosphohydrolase (EC 3.1.3.1, 3.1.3.2, 3.1.3.41), encoded by B21_00334 or B21_00990 or B21_03887.
- 3 H(+) + NADH(2-) + anthranilate + dioxygen <=> CO(2) + NH4(+) + catechol + NAD(+) in the intracellular. Anthranilate,NADH:oxygen oxidoreductase (1,2-hydroxylating, deaminating, decarboxylating) (EC 1.14.12.1), encoded by B21_02396 or B21_02398.
- 3 H(+) + anthranilate + dioxygen + NADPH <=> CO(2) + NH4(+) + catechol + NADP(+) in the intracellular. Anthranilate,NADPH:oxygen oxidoreductase (1,2-hydroxylating, deaminating, decarboxylating) (EC 1.14.12.1), encoded by B21_02396 or B21_02398.
- H2O + Benzoyl phosphate <=> 2 H(+) + benzoate + phosphate in the intracellular. Benzoyl phosphate phosphohydrolase (EC 3.6.1.7), encoded by B21_00979.
- acetate + 3-hydroxy-5- oxohexanoyl-CoA <=> acetyl-CoA(4-) + 3-hydroxy-5-oxohexanoate in the intracellular. 3-hydroxy-5-oxohexanoyl-CoA:acetate CoA-transferase (EC 2.8.3.-, 2.8.3.8), encoded by B21_02107 or B21_02108.